C5-branched dibasic acid metabolism in Homo sapiens
Subsystem of Generic genome-scale metabolic model of Homo sapiens (QuantitativeBiology/ai-hackathon-humangem), a genome-scale metabolic model of Homo sapiens. It holds 9 reactions and 6 genes.

- cis-aconitate + H+ → CO2 + itaconate in the mitochondria. cis-aconitate carboxy-lyase (EC 4.1.1.6), encoded by ACOD1. PMID 23610393, 31548418.
- CoA + GTP + itaconate ⇌ GDP + itaconyl-CoA + Pi in the mitochondria. Itaconate:CoA ligase (GDP-forming) (EC 6.2.1.5), encoded by (SUCLG1 and SUCLG2) or (SUCLA2 and SUCLG1).
- ADP + itaconyl-CoA + Pi ⇌ ATP + CoA + itaconate in the mitochondria. Itaconate:CoA ligase (ADP-forming) (EC 6.2.1.5), encoded by (SUCLG1 and SUCLG2) or (SUCLA2 and SUCLG1).
- H2O + itaconyl-CoA → (3S)-citramalyl-CoA in the mitochondria. (3S)-citramalyl-CoA hydro-lyase (itaconyl-CoA-forming) (EC 4.2.1.56), encoded by AUH. PMID 29056341.
- (3S)-citramalyl-CoA ⇌ H2O + mesaconyl-CoA in the mitochondria. itaconyl-CoA hydratase ((3S)-citramalyl-CoA) (EC 4.2.1.56), no gene assigned.
- ADP + mesaconyl-CoA + Pi ⇌ ATP + CoA + mesaconate in the mitochondria. succinate-CoA ligase (ADP-forming) (mesaconyl-CoA) (EC 6.2.1.5), encoded by (SUCLG1 and SUCLG2) or (SUCLA2 and SUCLG1).
- CoA + GTP + mesaconate ⇌ GDP + mesaconyl-CoA + Pi in the mitochondria. succinate-CoA ligase (ADP-forming) (mesaconate) (EC 6.2.1.5), encoded by (SUCLG1 and SUCLG2) or (SUCLA2 and SUCLG1).
- H2O + mesaconyl-CoA → acetyl-CoA + pyruvate in the mitochondria. mesaconyl-CoA hydrolysis, no gene assigned.
- (3S)-citramalyl-CoA → acetyl-CoA + pyruvate in the mitochondria. (3S)-citramalyl-CoA pyruvate-lyase (acetyl-CoA-forming) (EC 4.1.3.25), encoded by CLYBL. PMID 24334609.